AGORA2 Escherichia coli NC101: Transport, periplasmatic (part 1 of 6)
Organism: Escherichia coli NC101
1142 reactions.

reaction | equation | compartment | EC | gene rule | PMID
15DAPtex: 1,5-Diaminopentane diffusion extracellular to periplasm | 1,5-Diaminopentane [extracellular space] ⇌ 1,5-Diaminopentane [periplasm] | several | - | - | -
CADVtpp: Lysine/Cadaverine antiporter, periplasmatic | 1,5-Diaminopentane [cytosol] + H+ [periplasm] + L-lysine [periplasm] ⇌ 1,5-Diaminopentane [periplasm] + H+ [cytosol] + L-lysine [cytosol] | several | - | - | -
LYSt2rpp: L-lysine reversible transport via proton symport, periplasmatic | H+ [periplasm] + L-lysine [periplasm] ⇌ H+ [cytosol] + L-lysine [cytosol] | several | - | - | -
LYSt3pp: L-lysine transport out via proton antiport (cytoplasm to extracellular), periplasmatic | H+ [periplasm] + L-lysine [cytosol] → H+ [cytosol] + L-lysine [periplasm] | several | - | - | -
LYS_Ltex: L-lysine diffusion extracellular to periplasm | L-lysine [extracellular space] ⇌ L-lysine [periplasm] | several | - | - | -
15DAPtpp: 1,5-Diaminopentane (cadaverine) export, periplasmatic | 1,5-Diaminopentane [cytosol] → 1,5-Diaminopentane [periplasm] | several | - | - | -
1HIBUPGLU_Stex: 1-hydroxy S-ibuprofen-glucuronide diffusion extracellular to periplasm | 1-hydroxy S-ibuprofen-glucuronide [extracellular space] ⇌ 1-hydroxy S-ibuprofen-glucuronide [periplasm] | several | - | - | -
1HIBUPGLU_St2pp: Glucuronate transport in via proton symport (in),1-hydroxy S-ibuprofen-glucuronide, periplasmatic | 1-hydroxy S-ibuprofen-glucuronide [periplasm] + H+ [periplasm] → 1-hydroxy S-ibuprofen-glucuronide [cytosol] + H+ [cytosol] | several | - | - | -
1HIBUP_Stepp: beta-glucuronidase reaction product export,1-hydroxy S-ibuprofen, periplasmatic | 1-hydroxy S-ibuprofen [cytosol] → 1-hydroxy S-ibuprofen [periplasm] | several | - | - | -
1HIBUP_Stex: 1-hydroxy S-ibuprofen diffusion extracellular to periplasm | 1-hydroxy S-ibuprofen [extracellular space] ⇌ 1-hydroxy S-ibuprofen [periplasm] | several | - | - | -
1HMDGLUCtex: 1-OH-midazolam-glucuronide diffusion extracellular to periplasm | 1-OH-midazolam-glucuronide [extracellular space] ⇌ 1-OH-midazolam-glucuronide [periplasm] | several | - | - | -
1HMDGLUCt2pp: Glucuronate transport in via proton symport 1-OH-midazolam-glucuronide, periplasmatic | 1-OH-midazolam-glucuronide [periplasm] + H+ [periplasm] → 1-OH-midazolam-glucuronide [cytosol] + H+ [cytosol] | several | - | - | -
1OHMDZtepp: beta-glucuronidase reaction product export 1-OH-midazolam, periplasmatic | 1-OH-midazolam [cytosol] → 1-OH-midazolam [periplasm] | several | - | - | -
1OHMDZtex: 1-OH-midazolam diffusion extracellular to periplasm | 1-OH-midazolam [extracellular space] ⇌ 1-OH-midazolam [periplasm] | several | - | - | -
2DDGLCNtex: 2-Dehydro-3-deoxy-D-gluconate diffusion extracellular to periplasm | 2-Dehydro-3-deoxy-D-gluconate [extracellular space] ⇌ 2-Dehydro-3-deoxy-D-gluconate [periplasm] | several | - | - | -
DDGLCNt2rpp: 2-dehydro-3-deoxy-D-gluconate transport via proton symport, reversible, periplasmatic | 2-Dehydro-3-deoxy-D-gluconate [periplasm] + H+ [periplasm] ⇌ 2-Dehydro-3-deoxy-D-gluconate [cytosol] + H+ [cytosol] | several | - | - | -
2DMMQ8tex: 2-Demethylmenaquinone 8 diffusion extracellular to periplasm | 2-Demethylmenaquinone 8 [extracellular space] ⇌ 2-Demethylmenaquinone 8 [periplasm] | several | - | - | -
2DMMQ8abcpp: 2-Demethylmenaquinone 8 uptake via ABC transporter, periplasmatic | 2-Demethylmenaquinone 8 [periplasm] + ATP [cytosol] + H2O [cytosol] → 2-Demethylmenaquinone 8 [cytosol] + ADP [cytosol] + H+ [cytosol] + phosphate [cytosol] | several | - | - | -
2HATVACIDGLUCtex: 2-hydroxy-atorvastatin-acyl-glucuronide diffusion extracellular to periplasm | 2-hydroxy-atorvastatin-acyl-glucuronide [extracellular space] ⇌ 2-hydroxy-atorvastatin-acyl-glucuronide [periplasm] | several | - | - | -
2HATVACIDGLUCt2pp: Glucuronate transport in via proton symport 2-hydroxy-atorvastatin-acyl-glucuronide, periplasmatic | 2-hydroxy-atorvastatin-acyl-glucuronide [periplasm] + H+ [periplasm] → 2-hydroxy-atorvastatin-acyl-glucuronide [cytosol] + H+ [cytosol] | several | - | - | -
2HATVACIDtepp: beta-glucuronidase reaction product export 2-hydroxy-atorvastatin-acid / ortho-hydroxy-atorvastatin acid, periplasmatic | 2-hydroxy-atorvastatin-acid / ortho-hydroxy-atorvastatin acid [cytosol] → 2-hydroxy-atorvastatin-acid / ortho-hydroxy-atorvastatin acid [periplasm] | several | - | - | -
2HATVACIDtex: 2-hydroxy-atorvastatin-acid / ortho-hydroxy-atorvastatin acid diffusion extracellular to periplasm | 2-hydroxy-atorvastatin-acid / ortho-hydroxy-atorvastatin acid [extracellular space] ⇌ 2-hydroxy-atorvastatin-acid / ortho-hydroxy-atorvastatin acid [periplasm] | several | - | - | -
2HATVLACGLUCtex: 2-hydroxy-atorvastatin-lactone-glucuronide diffusion extracellular to periplasm | 2-hydroxy-atorvastatin-lactone-glucuronide [extracellular space] ⇌ 2-hydroxy-atorvastatin-lactone-glucuronide [periplasm] | several | - | - | -
2HATVLACGLUCt2pp: Glucuronate transport in via proton symport 2-hydroxy-atorvastatin-lactone-glucuronide, periplasmatic | 2-hydroxy-atorvastatin-lactone-glucuronide [periplasm] + H+ [periplasm] → 2-hydroxy-atorvastatin-lactone-glucuronide [cytosol] + H+ [cytosol] | several | - | - | -
2HATVLACtepp: beta-glucuronidase reaction product export 2-hydroxy-atorvastatin-lactone / ortho-hydroxy-atorvastatin lactone, periplasmatic | 2-hydroxy-atorvastatin-lactone / ortho-hydroxy-atorvastatin lactone [cytosol] → 2-hydroxy-atorvastatin-lactone / ortho-hydroxy-atorvastatin lactone [periplasm] | several | - | - | -
2HATVLACtex: 2-hydroxy-atorvastatin-lactone / ortho-hydroxy-atorvastatin lactone diffusion extracellular to periplasm | 2-hydroxy-atorvastatin-lactone / ortho-hydroxy-atorvastatin lactone [extracellular space] ⇌ 2-hydroxy-atorvastatin-lactone / ortho-hydroxy-atorvastatin lactone [periplasm] | several | - | - | -
2HIBUPGLU_Stex: 2-hydroxy S-ibuprofen-glucuronide diffusion extracellular to periplasm | 2-hydroxy S-ibuprofen-glucuronide [extracellular space] ⇌ 2-hydroxy S-ibuprofen-glucuronide [periplasm] | several | - | - | -
2HIBUPGLU_St2pp: Glucuronate transport in via proton symport (in),2-hydroxy S-ibuprofen-glucuronide, periplasmatic | 2-hydroxy S-ibuprofen-glucuronide [periplasm] + H+ [periplasm] → 2-hydroxy S-ibuprofen-glucuronide [cytosol] + H+ [cytosol] | several | - | - | -
2HIBUP_Stepp: beta-glucuronidase reaction product export,2-hydroxy-S-ibuprofen, periplasmatic | 2-hydroxy-S-ibuprofen [cytosol] → 2-hydroxy-S-ibuprofen [periplasm] | several | - | - | -
2HIBUP_Stex: 2-hydroxy-S-ibuprofen diffusion extracellular to periplasm | 2-hydroxy-S-ibuprofen [extracellular space] ⇌ 2-hydroxy-S-ibuprofen [periplasm] | several | - | - | -
2HYOXPLACtex: 2-Hydroxyphenylacetate diffusion extracellular to periplasm | 2-Hydroxyphenylacetate [extracellular space] ⇌ 2-Hydroxyphenylacetate [periplasm] | several | - | - | -
2HYOXPLACt2rpp: 2-Hydroxyphenylacetate transport in via proton symport reversible, periplasmatic | 2-Hydroxyphenylacetate [periplasm] + H+ [periplasm] ⇌ 2-Hydroxyphenylacetate [cytosol] + H+ [cytosol] | several | - | - | -
2OBUTtex: 2-Oxobutanoate diffusion extracellular to periplasm | 2-Oxobutanoate [extracellular space] ⇌ 2-Oxobutanoate [periplasm] | several | - | - | -
2OBUTt2rpp: 2-Oxobutanoate transport via proton symport, reversible, periplasmatic | 2-Oxobutanoate [periplasm] + H+ [periplasm] ⇌ 2-Oxobutanoate [cytosol] + H+ [cytosol] | several | - | - | -
2OH_CBZ_GLCtex: 2-Hydroxy Carbamazepine Glucuronide diffusion extracellular to periplasm | 2-Hydroxy Carbamazepine Glucuronide [extracellular space] ⇌ 2-Hydroxy Carbamazepine Glucuronide [periplasm] | several | - | - | -
2OH_CBZ_GLCt2pp: Glucuronate transport in via proton symport 2-Hydroxy Carbamazepine Glucuronide, periplasmatic | 2-Hydroxy Carbamazepine Glucuronide [periplasm] + H+ [periplasm] → 2-Hydroxy Carbamazepine Glucuronide [cytosol] + H+ [cytosol] | several | - | - | -
2OH_CBZtepp: beta-glucuronidase reaction product export 2-Hydroxycarbamazepine, periplasmatic | 2-Hydroxycarbamazepine [cytosol] → 2-Hydroxycarbamazepine [periplasm] | several | - | - | -
2OH_CBZtex: 2-Hydroxycarbamazepine diffusion extracellular to periplasm | 2-Hydroxycarbamazepine [extracellular space] ⇌ 2-Hydroxycarbamazepine [periplasm] | several | - | - | -
2OH_MTZ_GLCtex: 2-Hydroxymetronidazole Glucuronide diffusion extracellular to periplasm | 2-Hydroxymetronidazole Glucuronide [extracellular space] ⇌ 2-Hydroxymetronidazole Glucuronide [periplasm] | several | - | - | -
2OH_MTZ_GLCt2pp: Glucuronate transport in via proton symport 2-Hydroxymetronidazole Glucuronide, periplasmatic | 2-Hydroxymetronidazole Glucuronide [periplasm] + H+ [periplasm] → 2-Hydroxymetronidazole Glucuronide [cytosol] + H+ [cytosol] | several | - | - | -
2OH_MTZtepp: beta-glucuronidase reaction product export 2-Hydroxymetronidazole, periplasmatic | 2-Hydroxymetronidazole [cytosol] → 2-Hydroxymetronidazole [periplasm] | several | - | - | -
2OH_MTZtex: 2-Hydroxymetronidazole diffusion extracellular to periplasm | 2-Hydroxymetronidazole [extracellular space] ⇌ 2-Hydroxymetronidazole [periplasm] | several | - | - | -
3HIBUPGLU_Stex: 3-hydroxy S-ibuprofen-glucuronide diffusion extracellular to periplasm | 3-hydroxy S-ibuprofen-glucuronide [extracellular space] ⇌ 3-hydroxy S-ibuprofen-glucuronide [periplasm] | several | - | - | -
3HIBUPGLU_St2pp: Glucuronate transport in via proton symport (in),3-hydroxy S-ibuprofen-glucuronide, periplasmatic | 3-hydroxy S-ibuprofen-glucuronide [periplasm] + H+ [periplasm] → 3-hydroxy S-ibuprofen-glucuronide [cytosol] + H+ [cytosol] | several | - | - | -
3HIBUP_Stepp: beta-glucuronidase reaction product export,3-hydroxy S-ibuprofen, periplasmatic | 3-hydroxy S-ibuprofen [cytosol] → 3-hydroxy S-ibuprofen [periplasm] | several | - | - | -
3HIBUP_Stex: 3-hydroxy S-ibuprofen diffusion extracellular to periplasm | 3-hydroxy S-ibuprofen [extracellular space] ⇌ 3-hydroxy S-ibuprofen [periplasm] | several | - | - | -
3MEACMPtepp: beta-glucuronidase reaction product export 3-methoxy-acetaminophen, periplasmatic | 3-methoxy-acetaminophen [cytosol] → 3-methoxy-acetaminophen [periplasm] | several | - | - | -
3MEACMPtex: 3-methoxy-acetaminophen diffusion extracellular to periplasm | 3-methoxy-acetaminophen [extracellular space] ⇌ 3-methoxy-acetaminophen [periplasm] | several | - | - | -
3OH_CBZ_GLCtex: 3-Hydroxy Carbamazepine Glucuronide diffusion extracellular to periplasm | 3-Hydroxy Carbamazepine Glucuronide [extracellular space] ⇌ 3-Hydroxy Carbamazepine Glucuronide [periplasm] | several | - | - | -
3OH_CBZ_GLCt2pp: Glucuronate transport in via proton symport 3-Hydroxy Carbamazepine Glucuronide, periplasmatic | 3-Hydroxy Carbamazepine Glucuronide [periplasm] + H+ [periplasm] → 3-Hydroxy Carbamazepine Glucuronide [cytosol] + H+ [cytosol] | several | - | - | -
3OH_CBZtepp: beta-glucuronidase reaction product export 3-Hydroxycarbamazepine, periplasmatic | 3-Hydroxycarbamazepine [cytosol] → 3-Hydroxycarbamazepine [periplasm] | several | - | - | -
3OH_CBZtex: 3-Hydroxycarbamazepine diffusion extracellular to periplasm | 3-Hydroxycarbamazepine [extracellular space] ⇌ 3-Hydroxycarbamazepine [periplasm] | several | - | - | -
3OH_DLOR_GLCtex: 3-Hydroxydesloratadine Glucuronide diffusion extracellular to periplasm | 3-Hydroxydesloratadine Glucuronide [extracellular space] ⇌ 3-Hydroxydesloratadine Glucuronide [periplasm] | several | - | - | -
3OH_DLOR_GLCt2pp: Glucuronate transport in via proton symport 3-Hydroxydesloratadine Glucuronide, periplasmatic | 3-Hydroxydesloratadine Glucuronide [periplasm] + H+ [periplasm] → 3-Hydroxydesloratadine Glucuronide [cytosol] + H+ [cytosol] | several | - | - | -
3OH_DLORtepp: beta-glucuronidase reaction product export 3-Hydroxydesloratadine, periplasmatic | 3-Hydroxydesloratadine [cytosol] → 3-Hydroxydesloratadine [periplasm] | several | - | - | -
3OH_DLORtex: 3-Hydroxydesloratadine diffusion extracellular to periplasm | 3-Hydroxydesloratadine [extracellular space] ⇌ 3-Hydroxydesloratadine [periplasm] | several | - | - | -
3OH_MDEA_GLCtex: 3-Hydroxy N-Desethylamiodarone Glucuronide (3-Hydroxy_MDEA_Glc) (M15) diffusion extracellular to periplasm | 3-Hydroxy N-Desethylamiodarone Glucuronide (3-Hydroxy_MDEA_Glc) (M15) [extracellular space] ⇌ 3-Hydroxy N-Desethylamiodarone Glucuronide (3-Hydroxy_MDEA_Glc) (M15) [periplasm] | several | - | - | -
3OH_MDEA_GLCt2pp: Glucuronate transport in via proton symport 3-Hydroxy N-Desethylamiodarone Glucuronide (3-Hydroxy_MDEA_Glc) (M15), periplasmatic | 3-Hydroxy N-Desethylamiodarone Glucuronide (3-Hydroxy_MDEA_Glc) (M15) [periplasm] + H+ [periplasm] → 3-Hydroxy N-Desethylamiodarone Glucuronide (3-Hydroxy_MDEA_Glc) (M15) [cytosol] + H+ [cytosol] | several | - | - | -
3OH_MDEAtepp: beta-glucuronidase reaction product export 3-Hydroxy N-Desethylamiodarone (3-Hydroxy_MDEA) (M8), periplasmatic | 3-Hydroxy N-Desethylamiodarone (3-Hydroxy_MDEA) (M8) [cytosol] → 3-Hydroxy N-Desethylamiodarone (3-Hydroxy_MDEA) (M8) [periplasm] | several | - | - | -
3OH_MDEAtex: 3-Hydroxy N-Desethylamiodarone (3-Hydroxy_MDEA) (M8) diffusion extracellular to periplasm | 3-Hydroxy N-Desethylamiodarone (3-Hydroxy_MDEA) (M8) [extracellular space] ⇌ 3-Hydroxy N-Desethylamiodarone (3-Hydroxy_MDEA) (M8) [periplasm] | several | - | - | -
3OH_MXN_GLCtex: 3-Hydroxymorphinan O-Glucuronide diffusion extracellular to periplasm | 3-Hydroxymorphinan O-Glucuronide [extracellular space] ⇌ 3-Hydroxymorphinan O-Glucuronide [periplasm] | several | - | - | -
3OH_MXN_GLCt2pp: Glucuronate transport in via proton symport 3-Hydroxymorphinan O-Glucuronide, periplasmatic | 3-Hydroxymorphinan O-Glucuronide [periplasm] + H+ [periplasm] → 3-Hydroxymorphinan O-Glucuronide [cytosol] + H+ [cytosol] | several | - | - | -
3OH_MXNtepp: beta-glucuronidase reaction product export 3-Hydroxymorphinan, periplasmatic | 3-Hydroxymorphinan [cytosol] → 3-Hydroxymorphinan [periplasm] | several | - | - | -
3OH_MXNtex: 3-Hydroxymorphinan diffusion extracellular to periplasm | 3-Hydroxymorphinan [extracellular space] ⇌ 3-Hydroxymorphinan [periplasm] | several | - | - | -
4ABUTtex: 4-Aminobutanoate diffusion extracellular to periplasm | 4-Aminobutanoate [extracellular space] ⇌ 4-Aminobutanoate [periplasm] | several | - | - | -
ABUTt2pp: 4-aminobutyrate reversible transport in via proton symport, irreversible, periplasmatic | 4-Aminobutanoate [periplasm] + H+ [periplasm] → 4-Aminobutanoate [cytosol] + H+ [cytosol] | several | - | - | -
GLUABUTt7pp: 4-aminobutyrate/glutamate antiport, periplasmatic | 4-Aminobutanoate [cytosol] + L-glutamate [periplasm] ⇌ 4-Aminobutanoate [periplasm] + L-glutamate [cytosol] | several | - | - | -
4ABZtex: 4-Aminobenzoate diffusion extracellular to periplasm | 4-Aminobenzoate [extracellular space] ⇌ 4-Aminobenzoate [periplasm] | several | - | - | -
4ABZt2pp: 4-aminobenzoic acid transport via proton symport, periplasmatic | 4-Aminobenzoate [periplasm] + H+ [periplasm] → 4-Aminobenzoate [cytosol] + H+ [cytosol] | several | - | - | -
4DH_TPNO_1GLCtex: 4-Dehydroxytempol 1-O-Glucuronide diffusion extracellular to periplasm | 4-Dehydroxytempol 1-O-Glucuronide [extracellular space] ⇌ 4-Dehydroxytempol 1-O-Glucuronide [periplasm] | several | - | - | -
4DH_TPNO_1GLCt2pp: Glucuronate transport in via proton symport 4-Dehydroxytempol 1-O-Glucuronide, periplasmatic | 4-Dehydroxytempol 1-O-Glucuronide [periplasm] + H+ [periplasm] → 4-Dehydroxytempol 1-O-Glucuronide [cytosol] + H+ [cytosol] | several | - | - | -
4DH_TPNOtepp: beta-glucuronidase reaction product export 4-Dehydroxytempol, periplasmatic | 4-Dehydroxytempol [cytosol] → 4-Dehydroxytempol [periplasm] | several | - | - | -
4DH_TPNOtex: 4-Dehydroxytempol diffusion extracellular to periplasm | 4-Dehydroxytempol [extracellular space] ⇌ 4-Dehydroxytempol [periplasm] | several | - | - | -
4HMDGLUCtex: 4-OH-midazolam-glucuronide diffusion extracellular to periplasm | 4-OH-midazolam-glucuronide [extracellular space] ⇌ 4-OH-midazolam-glucuronide [periplasm] | several | - | - | -
4HMDGLUCt2pp: Glucuronate transport in via proton symport 4-OH-midazolam-glucuronide, periplasmatic | 4-OH-midazolam-glucuronide [periplasm] + H+ [periplasm] → 4-OH-midazolam-glucuronide [cytosol] + H+ [cytosol] | several | - | - | -
4OHMDZtepp: beta-glucuronidase reaction product export 4-OH-midazolam, periplasmatic | 4-OH-midazolam [cytosol] → 4-OH-midazolam [periplasm] | several | - | - | -
4OHMDZtex: 4-OH-midazolam diffusion extracellular to periplasm | 4-OH-midazolam [extracellular space] ⇌ 4-OH-midazolam [periplasm] | several | - | - | -
4OH_DCF_GLCtex: 4-Hydroxydiclofenac Glucuronide diffusion extracellular to periplasm | 4-Hydroxydiclofenac Glucuronide [extracellular space] ⇌ 4-Hydroxydiclofenac Glucuronide [periplasm] | several | - | - | -
4OH_DCF_GLCt2pp: Glucuronate transport in via proton symport 4-Hydroxydiclofenac Glucuronide, periplasmatic | 4-Hydroxydiclofenac Glucuronide [periplasm] + H+ [periplasm] → 4-Hydroxydiclofenac Glucuronide [cytosol] + H+ [cytosol] | several | - | - | -
4OH_DCFtepp: beta-glucuronidase reaction product export 4-Hydroxydiclofenac, periplasmatic | 4-Hydroxydiclofenac [cytosol] → 4-Hydroxydiclofenac [periplasm] | several | - | - | -
4OH_DCFtex: 4-Hydroxydiclofenac diffusion extracellular to periplasm | 4-Hydroxydiclofenac [extracellular space] ⇌ 4-Hydroxydiclofenac [periplasm] | several | - | - | -
4OH_KP_GLCtex: 4-Hydroxybenzyl Ketoprofen Glucuronide diffusion extracellular to periplasm | 4-Hydroxybenzyl Ketoprofen Glucuronide [extracellular space] ⇌ 4-Hydroxybenzyl Ketoprofen Glucuronide [periplasm] | several | - | - | -
4OH_KP_GLCt2pp: Glucuronate transport in via proton symport 4-Hydroxybenzyl Ketoprofen Glucuronide, periplasmatic | 4-Hydroxybenzyl Ketoprofen Glucuronide [periplasm] + H+ [periplasm] → 4-Hydroxybenzyl Ketoprofen Glucuronide [cytosol] + H+ [cytosol] | several | - | - | -
4OH_KPtepp: beta-glucuronidase reaction product export 4-Hydroxybenzyl Ketoprofen, periplasmatic | 4-Hydroxybenzyl Ketoprofen [cytosol] → 4-Hydroxybenzyl Ketoprofen [periplasm] | several | - | - | -
4OH_KPtex: 4-Hydroxybenzyl Ketoprofen diffusion extracellular to periplasm | 4-Hydroxybenzyl Ketoprofen [extracellular space] ⇌ 4-Hydroxybenzyl Ketoprofen [periplasm] | several | - | - | -
4OH_LEVOLE_GLCtex: 4-Hydroxy Levamisole Glucuronide diffusion extracellular to periplasm | 4-Hydroxy Levamisole Glucuronide [extracellular space] ⇌ 4-Hydroxy Levamisole Glucuronide [periplasm] | several | - | - | -
4OH_LEVOLE_GLCt2pp: Glucuronate transport in via proton symport 4-Hydroxy Levamisole Glucuronide, periplasmatic | 4-Hydroxy Levamisole Glucuronide [periplasm] + H+ [periplasm] → 4-Hydroxy Levamisole Glucuronide [cytosol] + H+ [cytosol] | several | - | - | -
4OH_LEVOLEtepp: beta-glucuronidase reaction product export 4-Hydroxy Levamisole (M1), periplasmatic | 4-Hydroxy Levamisole (M1) [cytosol] → 4-Hydroxy Levamisole (M1) [periplasm] | several | - | - | -
4OH_LEVOLEtex: 4-Hydroxy Levamisole (M1) diffusion extracellular to periplasm | 4-Hydroxy Levamisole (M1) [extracellular space] ⇌ 4-Hydroxy Levamisole (M1) [periplasm] | several | - | - | -
4OH_METH_GLCtex: 4-Hydroxymethamphetamine Glucuronide diffusion extracellular to periplasm | 4-Hydroxymethamphetamine Glucuronide [extracellular space] ⇌ 4-Hydroxymethamphetamine Glucuronide [periplasm] | several | - | - | -
4OH_METH_GLCt2pp: Glucuronate transport in via proton symport 4-Hydroxymethamphetamine Glucuronide, periplasmatic | 4-Hydroxymethamphetamine Glucuronide [periplasm] + H+ [periplasm] → 4-Hydroxymethamphetamine Glucuronide [cytosol] + H+ [cytosol] | several | - | - | -
4OH_METHtepp: beta-glucuronidase reaction product export 4-Hydroxymethamphetamine, periplasmatic | 4-Hydroxymethamphetamine [cytosol] → 4-Hydroxymethamphetamine [periplasm] | several | - | - | -
4OH_METHtex: 4-Hydroxymethamphetamine diffusion extracellular to periplasm | 4-Hydroxymethamphetamine [extracellular space] ⇌ 4-Hydroxymethamphetamine [periplasm] | several | - | - | -
4OH_PROPL_GLCtex: 4-Hydroxypropranolol Glucuronide diffusion extracellular to periplasm | 4-Hydroxypropranolol Glucuronide [extracellular space] ⇌ 4-Hydroxypropranolol Glucuronide [periplasm] | several | - | - | -
4OH_PROPL_GLCt2pp: Glucuronate transport in via proton symport 4-Hydroxypropranolol Glucuronide, periplasmatic | 4-Hydroxypropranolol Glucuronide [periplasm] + H+ [periplasm] → 4-Hydroxypropranolol Glucuronide [cytosol] + H+ [cytosol] | several | - | - | -
4OH_PROPLtepp: beta-glucuronidase reaction product export 4-Hydroxypropanolol, periplasmatic | 4-Hydroxypropanolol [cytosol] → 4-Hydroxypropanolol [periplasm] | several | - | - | -
4OH_PROPLtex: 4-Hydroxypropanolol diffusion extracellular to periplasm | 4-Hydroxypropanolol [extracellular space] ⇌ 4-Hydroxypropanolol [periplasm] | several | - | - | -
4OH_TRZ_GLCtex: 4-Hydroxy Triazolam Glucuronide diffusion extracellular to periplasm | 4-Hydroxy Triazolam Glucuronide [extracellular space] ⇌ 4-Hydroxy Triazolam Glucuronide [periplasm] | several | - | - | -
4OH_TRZ_GLCt2pp: Glucuronate transport in via proton symport 4-Hydroxy Triazolam Glucuronide, periplasmatic | 4-Hydroxy Triazolam Glucuronide [periplasm] + H+ [periplasm] → 4-Hydroxy Triazolam Glucuronide [cytosol] + H+ [cytosol] | several | - | - | -
4OH_TRZtepp: beta-glucuronidase reaction product export 4-Hydroxytriazolam, periplasmatic | 4-Hydroxytriazolam [cytosol] → 4-Hydroxytriazolam [periplasm] | several | - | - | -
4OH_TRZtex: 4-Hydroxytriazolam diffusion extracellular to periplasm | 4-Hydroxytriazolam [extracellular space] ⇌ 4-Hydroxytriazolam [periplasm] | several | - | - | -
4OH_VCZ_GLCtex: 4-Hydroxyvoriconazole Glucuronide diffusion extracellular to periplasm | 4-Hydroxyvoriconazole Glucuronide [extracellular space] ⇌ 4-Hydroxyvoriconazole Glucuronide [periplasm] | several | - | - | -
4OH_VCZ_GLCt2pp: Glucuronate transport in via proton symport 4-Hydroxyvoriconazole Glucuronide, periplasmatic | 4-Hydroxyvoriconazole Glucuronide [periplasm] + H+ [periplasm] → 4-Hydroxyvoriconazole Glucuronide [cytosol] + H+ [cytosol] | several | - | - | -
4OH_VCZtepp: beta-glucuronidase reaction product export 4-Hydroxyvoriconazole, periplasmatic | 4-Hydroxyvoriconazole [cytosol] → 4-Hydroxyvoriconazole [periplasm] | several | - | - | -
4OH_VCZtex: 4-Hydroxyvoriconazole diffusion extracellular to periplasm | 4-Hydroxyvoriconazole [extracellular space] ⇌ 4-Hydroxyvoriconazole [periplasm] | several | - | - | -
5ASAtex: 5-aminosalicylic acid (Mesalamine) diffusion extracellular to periplasm | 5-Aminosalicylic Acid (Mesalamine) [extracellular space] ⇌ 5-Aminosalicylic Acid (Mesalamine) [periplasm] | several | - | - | -
5ASAppp: 5-aminosalicylic acid permease, periplasmatic | 5-Aminosalicylic Acid (Mesalamine) [periplasm] ⇌ 5-Aminosalicylic Acid (Mesalamine) [cytosol] | several | - | - | -
5FURAtex: 5-Fluorouracil diffusion extracellular to periplasm | 5-Fluorouracil [extracellular space] ⇌ 5-Fluorouracil [periplasm] | several | - | - | -
5FURAtpp: 5-Fluorouracil transport via Faciliated Diffusion, periplasmatic | 5-Fluorouracil [periplasm] ⇌ 5-Fluorouracil [cytosol] | several | - | - | -
5MTHFtex: 5-Methyltetrahydrofolate diffusion extracellular to periplasm | 5-Methyltetrahydrofolate [extracellular space] ⇌ 5-Methyltetrahydrofolate [periplasm] | several | - | - | -
5OHFVSGLUtex: 5-hydroxy-fluvastatin-glucuronide diffusion extracellular to periplasm | 5-hydroxy-fluvastatin-glucuronide [extracellular space] ⇌ 5-hydroxy-fluvastatin-glucuronide [periplasm] | several | - | - | -
5OHFVSGLUt2pp: Glucuronate transport in via proton symport 5-hydroxy-fluvastatin-glucuronide, periplasmatic | 5-hydroxy-fluvastatin-glucuronide [periplasm] + H+ [periplasm] → 5-hydroxy-fluvastatin-glucuronide [cytosol] + H+ [cytosol] | several | - | - | -
5OHFVStepp: beta-glucuronidase reaction product export 5-hydroxy-fluvastatin, periplasmatic | 5-hydroxy-fluvastatin [cytosol] → 5-hydroxy-fluvastatin [periplasm] | several | - | - | -
5OHFVStex: 5-hydroxy-fluvastatin diffusion extracellular to periplasm | 5-hydroxy-fluvastatin [extracellular space] ⇌ 5-hydroxy-fluvastatin [periplasm] | several | - | - | -
5OH_SULFP_GLCtex: 5-Hydroxy-Sulfapyridine-O-Glucuronide diffusion extracellular to periplasm | 5-Hydroxy-Sulfapyridine-O-Glucuronide [extracellular space] ⇌ 5-Hydroxy-Sulfapyridine-O-Glucuronide [periplasm] | several | - | - | -
5OH_SULFP_GLCt2pp: Glucuronate transport in via proton symport 5-Hydroxy-Sulfapyridine-O-Glucuronide, periplasmatic | 5-Hydroxy-Sulfapyridine-O-Glucuronide [periplasm] + H+ [periplasm] → 5-Hydroxy-Sulfapyridine-O-Glucuronide [cytosol] + H+ [cytosol] | several | - | - | -
5OH_SULFPtepp: beta-glucuronidase reaction product export 5-Hydroxy-Sulfapyridine, periplasmatic | 5-Hydroxy-Sulfapyridine [cytosol] → 5-Hydroxy-Sulfapyridine [periplasm] | several | - | - | -
5OH_SULFPtex: 5-Hydroxy-Sulfapyridine diffusion extracellular to periplasm | 5-Hydroxy-Sulfapyridine [extracellular space] ⇌ 5-Hydroxy-Sulfapyridine [periplasm] | several | - | - | -
6BHGLZGLCtex: 6-beta-OH-gliclazide-glucuronide diffusion extracellular to periplasm | 6-beta-OH-gliclazide-glucuronide [extracellular space] ⇌ 6-beta-OH-gliclazide-glucuronide [periplasm] | several | - | - | -
6BHGLZGLCt2pp: Glucuronate transport in via proton symport 6-beta-OH-gliclazide-glucuronide, periplasmatic | 6-beta-OH-gliclazide-glucuronide [periplasm] + H+ [periplasm] → 6-beta-OH-gliclazide-glucuronide [cytosol] + H+ [cytosol] | several | - | - | -
6BHGLZtepp: beta-glucuronidase reaction product export 6-beta-OH-gliclazide, periplasmatic | 6-beta-OH-gliclazide [cytosol] → 6-beta-OH-gliclazide [periplasm] | several | - | - | -
6BHGLZtex: 6-beta-OH-gliclazide diffusion extracellular to periplasm | 6-beta-OH-gliclazide [extracellular space] ⇌ 6-beta-OH-gliclazide [periplasm] | several | - | - | -
6OHFVSGLUtex: 6-hydroxy-fluvastatin-glucuronide diffusion extracellular to periplasm | 6-hydroxy-fluvastatin-glucuronide [extracellular space] ⇌ 6-hydroxy-fluvastatin-glucuronide [periplasm] | several | - | - | -
6OHFVSGLUt2pp: Glucuronate transport in via proton symport 6-hydroxy-fluvastatin-glucuronide, periplasmatic | 6-hydroxy-fluvastatin-glucuronide [periplasm] + H+ [periplasm] → 6-hydroxy-fluvastatin-glucuronide [cytosol] + H+ [cytosol] | several | - | - | -
6OHFVStepp: beta-glucuronidase reaction product export 6-hydroxy-fluvastatin, periplasmatic | 6-hydroxy-fluvastatin [cytosol] → 6-hydroxy-fluvastatin [periplasm] | several | - | - | -
6OHFVStex: 6-hydroxy-fluvastatin diffusion extracellular to periplasm | 6-hydroxy-fluvastatin [extracellular space] ⇌ 6-hydroxy-fluvastatin [periplasm] | several | - | - | -
7A_CZPtex: 7-Aminoclonazepam diffusion extracellular to periplasm | 7-Aminoclonazepam [extracellular space] ⇌ 7-Aminoclonazepam [periplasm] | several | - | - | -
7BHGLZGLCtex: 7-beta-OH-gliclazide-glucuronide diffusion extracellular to periplasm | 7-beta-OH-gliclazide-glucuronide [extracellular space] ⇌ 7-beta-OH-gliclazide-glucuronide [periplasm] | several | - | - | -
7BHGLZGLCt2pp: Glucuronate transport in via proton symport (in),7-beta-OH-gliclazide-glucuronide, periplasmatic | 7-beta-OH-gliclazide-glucuronide [periplasm] + H+ [periplasm] → 7-beta-OH-gliclazide-glucuronide [cytosol] + H+ [cytosol] | several | - | - | -
7BHGLZtepp: beta-glucuronidase reaction product export,7-beta-OH-gliclazide, periplasmatic | 7-beta-OH-gliclazide [cytosol] → 7-beta-OH-gliclazide [periplasm] | several | - | - | -
7BHGLZtex: 7-beta-OH-gliclazide diffusion extracellular to periplasm | 7-beta-OH-gliclazide [extracellular space] ⇌ 7-beta-OH-gliclazide [periplasm] | several | - | - | -
7DHCDCHOLtex: 7-Dehydrochenodeoxycholate diffusion extracellular to periplasm | 7-Dehydrochenodeoxycholate [extracellular space] ⇌ 7-Dehydrochenodeoxycholate [periplasm] | several | - | - | -
7OCHOLATEtex: 3alpha,12alpha-Dihydroxy-7-oxo-5beta-cholanate diffusion extracellular to periplasm | 3alpha,12alpha-Dihydroxy-7-oxo-5beta-cholanate [extracellular space] ⇌ 3alpha,12alpha-Dihydroxy-7-oxo-5beta-cholanate [periplasm] | several | - | - | -
BIACt4pp: Bile acid transport, 7-Dehydrocholate, periplasmatic | 3alpha,12alpha-Dihydroxy-7-oxo-5beta-cholanate [periplasm] + H+ [periplasm] ⇌ 3alpha,12alpha-Dihydroxy-7-oxo-5beta-cholanate [cytosol] + H+ [cytosol] | several | - | - | -
7OH_EFV_GLCtex: 7-hydroxy-Efavirenz Glucuronide diffusion extracellular to periplasm | 7-hydroxy-Efavirenz Glucuronide [extracellular space] ⇌ 7-hydroxy-Efavirenz Glucuronide [periplasm] | several | - | - | -
7OH_EFV_GLCt2pp: Glucuronate transport in via proton symport 7-hydroxy-Efavirenz Glucuronide, periplasmatic | 7-hydroxy-Efavirenz Glucuronide [periplasm] + H+ [periplasm] → 7-hydroxy-Efavirenz Glucuronide [cytosol] + H+ [cytosol] | several | - | - | -
7OH_EFVtepp: beta-glucuronidase reaction product export 7-hydroxy-Efavirenz, periplasmatic | 7-hydroxy-Efavirenz [cytosol] → 7-hydroxy-Efavirenz [periplasm] | several | - | - | -
7OH_EFVtex: 7-hydroxy-Efavirenz diffusion extracellular to periplasm | 7-hydroxy-Efavirenz [extracellular space] ⇌ 7-hydroxy-Efavirenz [periplasm] | several | - | - | -
814DIOH_EFV_GLCtex: 8,14-Dihydroxyefavirenz Glucuronide diffusion extracellular to periplasm | 8,14-Dihydroxyefavirenz Glucuronide [extracellular space] ⇌ 8,14-Dihydroxyefavirenz Glucuronide [periplasm] | several | - | - | -
814DIOH_EFV_GLCt2pp: Glucuronate transport in via proton symport 8 14-Dihydroxyefavirenz Glucuronide, periplasmatic | 8,14-Dihydroxyefavirenz Glucuronide [periplasm] + H+ [periplasm] → 8,14-Dihydroxyefavirenz Glucuronide [cytosol] + H+ [cytosol] | several | - | - | -
814DIOH_EFVtepp: beta-glucuronidase reaction product export 8 14-Dihydroxyefavirenz, periplasmatic | 8,14-Dihydroxyefavirenz [cytosol] → 8,14-Dihydroxyefavirenz [periplasm] | several | - | - | -
814DIOH_EFVtex: 8,14-Dihydroxyefavirenz diffusion extracellular to periplasm | 8,14-Dihydroxyefavirenz [extracellular space] ⇌ 8,14-Dihydroxyefavirenz [periplasm] | several | - | - | -
8OH_EFV_GLCtex: 8-hydroxy-Efavirenz Glucuronide diffusion extracellular to periplasm | 8-hydroxy-Efavirenz Glucuronide [extracellular space] ⇌ 8-hydroxy-Efavirenz Glucuronide [periplasm] | several | - | - | -
8OH_EFV_GLCt2pp: Glucuronate transport in via proton symport 8-hydroxy-Efavirenz Glucuronide, periplasmatic | 8-hydroxy-Efavirenz Glucuronide [periplasm] + H+ [periplasm] → 8-hydroxy-Efavirenz Glucuronide [cytosol] + H+ [cytosol] | several | - | - | -
8OH_EFVtepp: beta-glucuronidase reaction product export 8-hydroxy-Efavirenz, periplasmatic | 8-hydroxy-Efavirenz [cytosol] → 8-hydroxy-Efavirenz [periplasm] | several | - | - | -
8OH_EFVtex: 8-hydroxy-Efavirenz diffusion extracellular to periplasm | 8-hydroxy-Efavirenz [extracellular space] ⇌ 8-hydroxy-Efavirenz [periplasm] | several | - | - | -
AC5ASAppp: N-Acetyl-5-Aminosalicylic Acid permease, periplasmatic | N-Acetyl-5-Aminosalicylic Acid [cytosol] ⇌ N-Acetyl-5-Aminosalicylic Acid [periplasm] | several | - | - | -
AC5ASAtex: N-Acetyl-5-Aminosalicylic Acid diffusion extracellular to periplasm | N-Acetyl-5-Aminosalicylic Acid [extracellular space] ⇌ N-Acetyl-5-Aminosalicylic Acid [periplasm] | several | - | - | -
ACACtex: acetoacetate diffusion extracellular to periplasm | Acetoacetate [extracellular space] ⇌ Acetoacetate [periplasm] | several | - | - | -
ACACt2pp: Acetoacetate Transport via Proton Symport, periplasmatic | Acetoacetate [periplasm] + H+ [periplasm] ⇌ Acetoacetate [cytosol] + H+ [cytosol] | several | - | - | -
ACALDtex: acetaldehyde diffusion extracellular to periplasm | Acetaldehyde [extracellular space] ⇌ Acetaldehyde [periplasm] | several | - | - | -
ACALDtpp: Acetaldehyde Reversible Transport, periplasmatic | Acetaldehyde [periplasm] ⇌ Acetaldehyde [cytosol] | several | - | - | -
ACGAMtex: N-acetyl-D-glucosamine diffusion extracellular to periplasm | N-acetyl-D-glucosamine [extracellular space] ⇌ N-acetyl-D-glucosamine [periplasm] | several | - | - | -
ACGAptspp: N-Acetyl-D-glucosamine transport via PEP:Pyr PTS, periplasmatic | N-acetyl-D-glucosamine [periplasm] + Phosphoenolpyruvate [cytosol] → N-acetyl-D-glucosamine 6-phosphate(2-) [cytosol] + Pyruvate [cytosol] | several | - | - | -
ACISNZDppp: N-Acetylisoniazid permease, periplasmatic | N-Acetylisoniazid [cytosol] ⇌ N-Acetylisoniazid [periplasm] | several | - | - | -
ACISNZDtex: N-Acetylisoniazid diffusion extracellular to periplasm | N-Acetylisoniazid [extracellular space] ⇌ N-Acetylisoniazid [periplasm] | several | - | - | -
ACMPGLUtex: Acetaminophen glucuronide diffusion extracellular to periplasm | Acetaminophen glucuronide [extracellular space] ⇌ Acetaminophen glucuronide [periplasm] | several | - | - | -
ACMPGLUt2pp: Glucuronate transport in via proton symport Acetaminophen glucuronide, periplasmatic | Acetaminophen glucuronide [periplasm] + H+ [periplasm] → Acetaminophen glucuronide [cytosol] + H+ [cytosol] | several | - | - | -
ACMP_GLCtex: Acetaminophen Glucuronide diffusion extracellular to periplasm | Acetaminophen Glucuronide [extracellular space] ⇌ Acetaminophen Glucuronide [periplasm] | several | - | - | -
ACMP_GLCt2pp: Glucuronate transport in via proton symport Acetaminophen Glucuronide, periplasmatic | Acetaminophen Glucuronide [periplasm] + H+ [periplasm] → Acetaminophen Glucuronide [cytosol] + H+ [cytosol] | several | - | - | -
ACMPtepp: beta-glucuronidase reaction product export Acetaminophen, periplasmatic | acetaminophen/ paracetamol [cytosol] → acetaminophen/ paracetamol [periplasm] | several | - | - | -
ACMPtex: acetaminophen/ paracetamol diffusion extracellular to periplasm | acetaminophen/ paracetamol [extracellular space] ⇌ acetaminophen/ paracetamol [periplasm] | several | - | - | -
AC_AMN_B_GLY_GLCtex: Acetyl 4-Aminobenzoylglycine Glucuronide diffusion extracellular to periplasm | Acetyl 4-Aminobenzoylglycine Glucuronide [extracellular space] ⇌ Acetyl 4-Aminobenzoylglycine Glucuronide [periplasm] | several | - | - | -
AC_AMN_B_GLY_GLCt2pp: Glucuronate transport in via proton symport Acetyl 4-Aminobenzoylglycine Glucuronide, periplasmatic | Acetyl 4-Aminobenzoylglycine Glucuronide [periplasm] + H+ [periplasm] → Acetyl 4-Aminobenzoylglycine Glucuronide [cytosol] + H+ [cytosol] | several | - | - | -
AC_AMN_B_GLYtepp: beta-glucuronidase reaction product export Acetyl 4-Aminobenzoylglycine, periplasmatic | Acetyl 4-Aminobenzoylglycine [cytosol] → Acetyl 4-Aminobenzoylglycine [periplasm] | several | - | - | -
AC_AMN_B_GLYtex: Acetyl 4-Aminobenzoylglycine diffusion extracellular to periplasm | Acetyl 4-Aminobenzoylglycine [extracellular space] ⇌ Acetyl 4-Aminobenzoylglycine [periplasm] | several | - | - | -
ACtex: acetate diffusion extracellular to periplasm | Acetate [extracellular space] ⇌ Acetate [periplasm] | several | - | - | -
ACtrpp: acetate transporter, periplasmatic | Acetate [periplasm] ⇌ Acetate [cytosol] | several | - | - | -
ADNtex: Adenosine diffusion extracellular to periplasm | Adenosine [extracellular space] ⇌ Adenosine [periplasm] | several | - | - | -
ADNCNT3tcpp: Adenosine Transport Cnt3, periplasmatic | Adenosine [periplasm] + H+ [periplasm] ⇌ Adenosine [cytosol] + H+ [cytosol] | several | - | - | -
ADOCBLtex: Adenosylcobalamin diffusion extracellular to periplasm | Adenosylcobalamin [extracellular space] ⇌ Adenosylcobalamin [periplasm] | several | - | - | -
ADOCBLabcpp: Adenosylcobalamin transport via ABC system, periplasmatic | Adenosylcobalamin [periplasm] + ATP [cytosol] + H2O [cytosol] → Adenosylcobalamin [cytosol] + ADP [cytosol] + H+ [cytosol] + phosphate [cytosol] | several | - | - | -
CBLTDepp: Release of B12 by SIMPle Diffusion, periplasmatic | Adenosylcobalamin [cytosol] → Adenosylcobalamin [periplasm] | several | - | - | -
AKGtex: 2-Oxoglutarate diffusion extracellular to periplasm | 2-Oxoglutarate [extracellular space] ⇌ 2-Oxoglutarate [periplasm] | several | - | - | -
AKGt2rpp: 2-oxoglutarate reversible transport via symport, periplasmatic | 2-Oxoglutarate [periplasm] + H+ [periplasm] ⇌ 2-Oxoglutarate [cytosol] + H+ [cytosol] | several | - | - | -
ALAASPtex: L-alanyl-L-aspartate diffusion extracellular to periplasm | L-alanyl-L-aspartate [extracellular space] ⇌ L-alanyl-L-aspartate [periplasm] | several | - | - | -